Glycerophospholipid metabolism in Staphylococcus aureus M0351 (part 2 of 2)
Subsystem of AGORA2 Staphylococcus aureus M0351, a genome-scale metabolic model of Staphylococcus aureus M0351, version 2.01. It holds 160 reactions and 22 genes.

- CDP-1,2-diisotetradecanoylglycerol (12-methyl-tridecanoyl, iso-C14) + Glycerol 3-phosphate => CMP + H+ + Phosphatidylglycerophosphate (12-methyltridecanoyl, iso-C14) in the cytosol. isotetradecanoyl-CDPdiacylglycerolsn-glycerol-3-phosphate 3-phosphatidyltransferase (EC 2.7.8.5), encoded by UGW_RS10240.
- Glycerol 3-phosphate + H+ + fa3coa,Iso-C15:0 CoA Isopentadecanoyl-CoA => 1-isopentadecanoyl-sn-glycerol 3-phosphate (13-methyl-tetradecanoyl, iso-C15) + CoA in the cytosol. isopentadecanoyl-glycerol-3-phosphate O-acyltransferase (EC 2.3.1.15), encoded by UGW_RS09965 and UGW_RS10590.
- 1-isopentadecanoyl-sn-glycerol 3-phosphate (13-methyl-tetradecanoyl, iso-C15) + fa3coa,Iso-C15:0 CoA Isopentadecanoyl-CoA => CoA + H+ + 1,2-diisopentadecanoyl-sn-glycerol 3-phosphate (13-methyl-tetradecanoyl, iso-C15) in the cytosol. isopentadecanoyl-1-acylglycerol-3-phosphate O-acyltransferase (EC 2.3.1.51), encoded by UGW_RS12390.
- CTP + H+ + 1,2-diisopentadecanoyl-sn-glycerol 3-phosphate (13-methyl-tetradecanoyl, iso-C15) => CDP-1,2-diisopentadecanoylglycerol (13-methyl-tetradecanoyl, iso-C15) + Diphosphate in the cytosol. isopentadecanoyl-phosphatidate cytidylyltransferase (EC 2.7.7.41), encoded by UGW_RS10130.
- CDP-1,2-diisopentadecanoylglycerol (13-methyl-tetradecanoyl, iso-C15) + Glycerol 3-phosphate => CMP + H+ + Phosphatidylglycerophosphate (13-methyltetradecanoyl, iso-C15) in the cytosol. isopentadecanoyl-CDPdiacylglycerolsn-glycerol-3-phosphate 3-phosphatidyltransferase (EC 2.7.8.5), encoded by UGW_RS10240.
- Glycerol 3-phosphate + H+ + fa6coa,Iso-C16:0 CoA Isohexadecanoyl-CoA => 1-isohexadecanoyl-sn-glycerol 3-phosphate (14-methyl-pentadecanoyl, iso-C16) + CoA in the cytosol. isohexadecanoyl-glycerol-3-phosphate O-acyltransferase (EC 2.3.1.15), encoded by UGW_RS09965 and UGW_RS10590.
- 1-isohexadecanoyl-sn-glycerol 3-phosphate (14-methyl-pentadecanoyl, iso-C16) + fa6coa,Iso-C16:0 CoA Isohexadecanoyl-CoA => CoA + H+ + 1,2-diisohexadecanoyl-sn-glycerol 3-phosphate (14-methyl-pentadecanoyl, iso-C16) in the cytosol. isohexadecanoyl-1-acylglycerol-3-phosphate O-acyltransferase (EC 2.3.1.51), encoded by UGW_RS12390.
- CTP + H+ + 1,2-diisohexadecanoyl-sn-glycerol 3-phosphate (14-methyl-pentadecanoyl, iso-C16) => CDP-1,2-diisohexadecanoylglycerol (14-methyl-pentadecanoyl, iso-C16) + Diphosphate in the cytosol. isohexadecanoyl-phosphatidate cytidylyltransferase (EC 2.7.7.41), encoded by UGW_RS10130.
- CDP-1,2-diisohexadecanoylglycerol (14-methyl-pentadecanoyl, iso-C16) + Glycerol 3-phosphate => CMP + H+ + Phosphatidylglycerophosphate (14-methylpentadecanoyl, iso-C16) in the cytosol. isohexadecanoyl-CDPdiacylglycerolsn-glycerol-3-phosphate 3-phosphatidyltransferase (EC 2.7.8.5), encoded by UGW_RS10240.
- Glycerol 3-phosphate + fa11coa, Iso-C17:0 CoA Isoheptadecanoyl-CoA => 1-isoheptadecanoyl-sn-glycerol 3-phosphate (15-methyl-hexadecanoyl, iso-C17) + CoA in the cytosol. isoheptadecanoyl-glycerol-3-phosphate O-acyltransferase (EC 2.3.1.15), encoded by UGW_RS10590 and UGW_RS09965.
- 1-isoheptadecanoyl-sn-glycerol 3-phosphate (15-methyl-hexadecanoyl, iso-C17) + fa11coa, Iso-C17:0 CoA Isoheptadecanoyl-CoA => CoA + 1,2-diisoheptadecanoyl-sn-glycerol 3-phosphate (15-methyl-hexadecanoyl, iso-C17) in the cytosol. isoheptadecanoyl-1-acylglycerol-3-phosphate O-acyltransferase (EC 2.3.1.51), encoded by UGW_RS12390.
- CTP + H+ + 1,2-diisoheptadecanoyl-sn-glycerol 3-phosphate (15-methyl-hexadecanoyl, iso-C17) => CDP-1,2-diisoheptadecanoylglycerol (15-methyl-hexadecanoyl, iso-C17) + Diphosphate in the cytosol. isoheptadecanoyl-phosphatidate cytidylyltransferase (EC 2.7.7.41), encoded by UGW_RS10130.
- CDP-1,2-diisoheptadecanoylglycerol (15-methyl-hexadecanoyl, iso-C17) + Glycerol 3-phosphate => CMP + H+ + Phosphatidylglycerophosphate (15-methyl-hexadecanoyl, iso-C17) in the cytosol. isoheptadecanoyl-CDPdiacylglycerolsn-glycerol-3-phosphate 3-phosphatidyltransferase (EC 2.7.8.5), encoded by UGW_RS10240.
- H2O + Phosphatidylglycerophosphate (15-methyl-hexadecanoyl, iso-C17) => Phosphatidylglycerol (15-methyl-hexadecanoyl, iso-C17) + phosphate in the cytosol. isoheptadecanoyl-Phosphatidylglycerophosphate phosphohydrolase (EC 3.1.3.27), no gene assigned.
- CDP-1,2-diisoheptadecanoylglycerol (15-methyl-hexadecanoyl, iso-C17) + L-serine => CMP + H+ + Phosphatidylserine (15-methyl-hexadecanoyl, iso-C17) in the cytosol. isoheptadecanoyl-CDPdiacylglycerol-serine O-phosphatidyltransferase (EC 2.7.8.8), no gene assigned.
- H+ + Phosphatidylserine (15-methyl-hexadecanoyl, iso-C17) => CO2 + Phosphatidylethanolamine (15-methyl-hexadecanoyl, iso-C17) in the cytosol. isoheptadecanoyl-phosphatidylserine decarboxylase (EC 4.1.1.65), no gene assigned.
- H2O + 1,2-diisoheptadecanoyl-sn-glycerol 3-phosphate (15-methyl-hexadecanoyl, iso-C17) => 1,2-Diisoheptadecanoyl-sn-glycerol + phosphate in the cytosol. isoheptadecanoyl-phosphatidic acid phosphatase (EC 3.1.3.4), no gene assigned.
- 1,2-Diisoheptadecanoyl-sn-glycerol + ATP => ADP + H+ + 1,2-diisoheptadecanoyl-sn-glycerol 3-phosphate (15-methyl-hexadecanoyl, iso-C17) in the cytosol. isoheptadecanoyl-Diacylglycerol kinase (EC 2.7.1.107), encoded by UGW_RS11630.
- CTP + Glycerol 3-phosphate + H+ => CDPglycerol + Diphosphate in the cytosol. glycerol-3-phosphate cytidylyltransferase (EC 2.7.7.39), encoded by UGW_RS07180.
- Glycerol 3-phosphate + NAD+ <=> Dihydroxyacetone phosphate + H+ + NADH in the cytosol. Glycerol-3-Phosphate Dehydrogenase (NAD) (EC 1.1.1.94), encoded by UGW_RS11165.
- Dihydroxyacetone phosphate + H2O => glycerone + phosphate in the cytosol. Alkaline Phosphatase (EC 3.1.3.1), encoded by UGW_RS17015.
- Glycerol 3-phosphate + NADP+ => Dihydroxyacetone phosphate + H+ + NADPH in the cytosol. glycerol-3-phosphate dehydrogenase (NADP) (EC 1.1.1.94), encoded by UGW_RS11165.
- Glycerol 3-phosphate + Ubiquinone-8 => Dihydroxyacetone phosphate + Ubiquinol-8 in the cytosol. glycerol-3-phosphate dehydrogenase (ubiquinone-8) (EC 1.1.99.5), encoded by UGW_RS10325.
- Glycerol 3-phosphate + Menaquinone 8 => Dihydroxyacetone phosphate + Menaquinol 8 in the cytosol. glycerol-3-phosphate dehydrogenase (menaquinone-8) (EC 1.1.99.5), encoded by UGW_RS10325.
- 2-Demethylmenaquinone 8 + Glycerol 3-phosphate => 2-Demethylmenaquinol 8 + Dihydroxyacetone phosphate in the cytosol. glycerol-3-phosphate dehydrogenase (demethylmenaquinone-8) (EC 1.1.99.5), encoded by UGW_RS10325.
- FAD + Glycerol 3-phosphate => Dihydroxyacetone phosphate + FADH2 in the cytosol. glycerol 3 phosphate dehydrogenase FAD irreversible, encoded by UGW_RS10325.
- CDP-1,2-dioctadecanoylglycerol + L-serine => CMP + H+ + phosphatidylserine (dioctadecanoyl, n-C18:0) in the cytosol. Phosphatidylserine syntase (n-C18:0) (EC 2.7.8.8), no gene assigned.
- H+ + phosphatidylserine (dioctadecanoyl, n-C18:0) => CO2 + phosphatidylethanolamine (dioctadecanoyl, n-C18:0) in the cytosol. Phosphatidylserine decarboxylase (n-C18:0) (EC 4.1.1.65), no gene assigned.
- 1,2-Dianteisopentadecanoyl-sn-glycerol + UDPglucose <=> H+ + Monoglucosyl-1,2 dianteisopentadecanoylglycerol + UDP in the cytosol. anteisopentadecanoyl-UDP-glucosyltransferase (monoglucosyl), encoded by UGW_RS08925.
- Monoglucosyl-1,2 dianteisopentadecanoylglycerol + UDPglucose <=> Diglucosyl-1,2 dianteisopentadecanoylglycerol + H+ + UDP in the cytosol. anteisopentadecanoyl-UDP-glucosyltransferase (diglucosyl), encoded by UGW_RS08925.
- ATP + CoA + Pimelate => AMP + Pimeloyl-CoA + Diphosphate in the cytosol. 6-carboxyhexanoate-CoA ligase (EC 6.2.1.14), no gene assigned.
- 1,2-Diacyl-sn-glycerol (didodecanoyl, n-C12:0) + ATP => ADP + H+ + 1,2-didodecanoyl-sn-glycerol 3-phosphate in the cytosol. diacylglycerol kinase (n-C12:0) (EC 2.7.1.107), encoded by UGW_RS11630.
- 1,2-Diacyl-sn-glycerol (ditetradecanoyl, n-C14:0) + ATP => ADP + H+ + 1,2-ditetradecanoyl-sn-glycerol 3-phosphate in the cytosol. diacylglycerol kinase (n-C14:0) (EC 2.7.1.107), encoded by UGW_RS11630.
- 1,2-Diacyl-sn-glycerol (ditetradec-7-enoyl, n-C14:1) + ATP => ADP + H+ + 1,2-ditetradec-7-enoyl-sn-glycerol 3-phosphate in the cytosol. diacylglycerol kinase (n-C14:1) (EC 2.7.1.107), encoded by UGW_RS11630.
- 1,2-Diacyl-sn-glycerol (dihexadecanoyl, n-C16:0) + ATP => ADP + H+ + 1,2-dihexadecanoyl-sn-glycerol 3-phosphate in the cytosol. diacylglycerol kinase (n-C16:0) (EC 2.7.1.107), encoded by UGW_RS11630.
- 1,2-Diacyl-sn-glycerol (dihexadec-9-enoyl, n-C16:1) + ATP => ADP + H+ + 1,2-dihexadec-9-enoyl-sn-glycerol 3-phosphate in the cytosol. diacylglycerol kinase (n-C16:1) (EC 2.7.1.107), encoded by UGW_RS11630.
- 1,2-Diacyl-sn-glycerol (dioctadec-11-enoyl, n-C18:1) + ATP => ADP + H+ + 1,2-dioctadec-11-enoyl-sn-glycerol 3-phosphate in the cytosol. diacylglycerol kinase (n-C18:1) (EC 2.7.1.107), encoded by UGW_RS11630.
- sn-Glycero-3-phosphocholine + H2O => Choline + Glycerol 3-phosphate + H+ in the cytosol. Glycerophosphodiester Phosphodiesterase (Glycerophosphocholine) (EC 3.1.4.2, 3.1.4.46), encoded by (UGW_RS09425 or UGW_RS17585) or (UGW_RS05100 or UGW_RS12360 or UGW_RS08645).
- 1,2-Dianteisopentadecanoyl-sn-glycerol + ATP => ADP + H+ + 1,2-dianteisopentadecanoyl-sn-glycerol 3-phosphate (12-methyl-tetradecanoyl, anteiso-C15) in the cytosol. anteisopentadecanoyl-Diacylglycerol kinase (EC 2.7.1.107), encoded by UGW_RS11630.
- 1,2-Diisohexadecanoyl-sn-glycerol + ATP => ADP + H+ + 1,2-diisohexadecanoyl-sn-glycerol 3-phosphate (14-methyl-pentadecanoyl, iso-C16) in the cytosol. isohexadecanoyl-Diacylglycerol kinase (EC 2.7.1.107), encoded by UGW_RS11630.
- 1,2-Diisopentadecanoyl-sn-glycerol + ATP => ADP + H+ + 1,2-diisopentadecanoyl-sn-glycerol 3-phosphate (13-methyl-tetradecanoyl, iso-C15) in the cytosol. isopentadecanoyl-Diacylglycerol kinase (EC 2.7.1.107), encoded by UGW_RS11630.
- 1,2-Diisotetradecanoyl-sn-glycerol + ATP => ADP + H+ + 1,2-diisotetradecanoyl-sn-glycerol 3-phosphate (12-methyl-tridecanoyl, iso-C14) in the cytosol. isotetradecanoyl-Diacylglycerol kinase (EC 2.7.1.107), encoded by UGW_RS11630.
- 1-Acyl-sn-glycero-3-phosphoethanolamine (n-C12:0) + H2O => laurate + sn-Glycero-3-phosphoethanolamine + H+ in the cytosol. Lysophospholipase L1 (2-acylglycerophosphoethanolamine, n-C12:0) (EC 3.1.1.5), encoded by UGW_RS10330 or UGW_RS12570.
- sn-Glycero-3-phosphoethanolamine + H2O => Ethanolamine + Glycerol 3-phosphate + H+ in the cytosol. Glycerophosphodiester phosphodiesterase (Glycerophosphoethanolamine) (EC 3.1.4.46), encoded by (UGW_RS09425 or UGW_RS17585) or (UGW_RS05100 or UGW_RS08645 or UGW_RS12360).
- 1-Acyl-sn-glycero-3-phosphoethanolamine (n-C14:0) + H2O => sn-Glycero-3-phosphoethanolamine + H+ + tetradecanoate (n-C14:0) in the cytosol. Lysophospholipase L1 (2-acylglycerophosphoethanolamine, n-C14:0) (EC 3.1.1.5), encoded by UGW_RS10330 or UGW_RS12570.
- 1-Acyl-sn-glycero-3-phosphoethanolamine (n-C14:1) + H2O => sn-Glycero-3-phosphoethanolamine + H+ + tetradecenoate (n-C14:1) in the cytosol. Lysophospholipase L1 (2-acylglycerophosphoethanolamine, n-C14:1) (EC 3.1.1.5), encoded by UGW_RS12570 or UGW_RS10330.
- 1-Acyl-sn-glycero-3-phosphoethanolamine (n-C16:0) + H2O => sn-Glycero-3-phosphoethanolamine + H+ + Hexadecanoate (n-C16:0) in the cytosol. Lysophospholipase L1 (2-acylglycerophosphoethanolamine, n-C16:0) (EC 3.1.1.5), encoded by UGW_RS10330 or UGW_RS12570.
- 1-Acyl-sn-glycero-3-phosphoethanolamine (n-C16:1) + H2O => sn-Glycero-3-phosphoethanolamine + H+ + Hexadecenoate (n-C16:1) in the cytosol. Lysophospholipase L1 (2-acylglycerophosphoethanolamine, n-C16:1) (EC 3.1.1.5), encoded by UGW_RS12570 or UGW_RS10330.
- 1-Acyl-sn-glycero-3-phosphoethanolamine (n-C18:0) + H2O => sn-Glycero-3-phosphoethanolamine + H+ + octadecanoate (n-C18:0) in the cytosol. Lysophospholipase L1 (2-acylglycerophosphoethanolamine, n-C18:0) (EC 3.1.1.5), encoded by UGW_RS12570 or UGW_RS10330.
- 1-Acyl-sn-glycero-3-phosphoethanolamine (n-C18:1) + H2O => sn-Glycero-3-phosphoethanolamine + H+ + octadecenoate (n-C18:1) in the cytosol. Lysophospholipase L1 (2-acylglycerophosphoethanolamine, n-C18:1) (EC 3.1.1.5), encoded by UGW_RS12570 or UGW_RS10330.
- 1-Acyl-sn-glycero-3-phosphoglycerol (n-C12:0) + H2O => laurate + Glycerophosphoglycerol + H+ in the cytosol. Lysophospholipase L1 (2-acylglycerophosphoglycerol, n-C12:0) (EC 3.1.1.5), encoded by UGW_RS12570 or UGW_RS10330.
- Glycerophosphoglycerol + H2O => Glycerol 3-phosphate + Glycerol + H+ in the cytosol. Glycerophosphodiester phosphodiesterase (Glycerophosphoglycerol) (EC 3.1.4.46), encoded by (UGW_RS17585 or UGW_RS09425) or (UGW_RS05100 or UGW_RS12360 or UGW_RS08645).
- 1-Acyl-sn-glycero-3-phosphoglycerol (n-C14:0) + H2O => Glycerophosphoglycerol + H+ + tetradecanoate (n-C14:0) in the cytosol. Lysophospholipase L1 (2-acylglycerophosphoglycerol, n-C14:0) (EC 3.1.1.5), encoded by UGW_RS10330 or UGW_RS12570.
- 1-Acyl-sn-glycero-3-phosphoglycerol (n-C14:1) + H2O => Glycerophosphoglycerol + H+ + tetradecenoate (n-C14:1) in the cytosol. Lysophospholipase L1 (2-acylglycerophosphoglycerol, n-C14:1) (EC 3.1.1.5), encoded by UGW_RS12570 or UGW_RS10330.
- 1-Acyl-sn-glycero-3-phosphoglycerol (n-C16:0) + H2O => Glycerophosphoglycerol + H+ + Hexadecanoate (n-C16:0) in the cytosol. Lysophospholipase L1 (2-acylglycerophosphoglycerol, n-C16:0) (EC 3.1.1.5), encoded by UGW_RS12570 or UGW_RS10330.
- 1-Acyl-sn-glycero-3-phosphoglycerol (n-C16:1) + H2O => Glycerophosphoglycerol + H+ + Hexadecenoate (n-C16:1) in the cytosol. Lysophospholipase L1 (2-acylglycerophosphoglycerol, n-C16:1) (EC 3.1.1.5), encoded by UGW_RS12570 or UGW_RS10330.
- 1-Acyl-sn-glycero-3-phosphoglycerol (n-C18:0) + H2O => Glycerophosphoglycerol + H+ + octadecanoate (n-C18:0) in the cytosol. Lysophospholipase L1 (2-acylglycerophosphoglycerol, n-C18:0) (EC 3.1.1.5), encoded by UGW_RS12570 or UGW_RS10330.
- 1-Acyl-sn-glycero-3-phosphoglycerol (n-C18:1) + H2O => Glycerophosphoglycerol + H+ + octadecenoate (n-C18:1) in the cytosol. Lysophospholipase L1 (2-acylglycerophosphoglycerol, n-C18:1) (EC 3.1.1.5), encoded by UGW_RS10330 or UGW_RS12570.
- 2-dodecanoyl-sn-glycerol 3-phosphate + H2O => laurate + Glycerol 3-phosphate + 2 H+ in the cytosol. Lysophospholipase L2 (2-acylglycerophosphotidate, n-C12:0) (EC 3.1.1.5), encoded by UGW_RS10330 or UGW_RS12570.
- 2-tetradecanoyl-sn-glycerol 3-phosphate + H2O => Glycerol 3-phosphate + 2 H+ + tetradecanoate (n-C14:0) in the cytosol. Lysophospholipase L2 (2-acylglycerophosphotidate, n-C14:0) (EC 3.1.1.5), encoded by UGW_RS12570 or UGW_RS10330.
- 2-tetradec-7-enoyl-sn-glycerol 3-phosphate + H2O => Glycerol 3-phosphate + 2 H+ + tetradecenoate (n-C14:1) in the cytosol. Lysophospholipase L2 (2-acylglycerophosphotidate, n-C14:1) (EC 3.1.1.5), encoded by UGW_RS12570 or UGW_RS10330.
- 2-hexadecanoyl-sn-glycerol 3-phosphate + H2O => Glycerol 3-phosphate + 2 H+ + Hexadecanoate (n-C16:0) in the cytosol. Lysophospholipase L2 (2-acylglycerophosphotidate, n-C16:0) (EC 3.1.1.5), encoded by UGW_RS12570 or UGW_RS10330.
- 2-hexadec-9-enoyl-sn-glycerol 3-phosphate + H2O => Glycerol 3-phosphate + 2 H+ + Hexadecenoate (n-C16:1) in the cytosol. Lysophospholipase L2 (2-acylglycerophosphotidate, n-C16:1) (EC 3.1.1.5), encoded by UGW_RS10330 or UGW_RS12570.
- 2-octadecanoyl-sn-glycerol 3-phosphate + H2O => Glycerol 3-phosphate + 2 H+ + octadecanoate (n-C18:0) in the cytosol. Lysophospholipase L2 (2-acylglycerophosphotidate, n-C18:0) (EC 3.1.1.5), encoded by UGW_RS12570 or UGW_RS10330.
- 2-octadec-11-enoyl-sn-glycerol 3-phosphate + H2O => Glycerol 3-phosphate + 2 H+ + octadecenoate (n-C18:1) in the cytosol. Lysophospholipase L2 (2-acylglycerophosphotidate, n-C18:1) (EC 3.1.1.5), encoded by UGW_RS10330 or UGW_RS12570.
- 2-Acyl-sn-glycero-3-phosphoethanolamine (n-C12:0) + H2O => laurate + sn-Glycero-3-phosphoethanolamine + H+ in the cytosol. Lysophospholipase L2 (2-acylglycerophosphoethanolamine, n-C12:0) (EC 3.1.1.5), encoded by UGW_RS12570 or UGW_RS10330.
- 2-Acyl-sn-glycero-3-phosphoethanolamine (n-C14:0) + H2O => sn-Glycero-3-phosphoethanolamine + H+ + tetradecanoate (n-C14:0) in the cytosol. Lysophospholipase L2 (2-acylglycerophosphoethanolamine, n-C14:0) (EC 3.1.1.5), encoded by UGW_RS12570 or UGW_RS10330.
- 2-Acyl-sn-glycero-3-phosphoethanolamine (n-C14:1) + H2O => sn-Glycero-3-phosphoethanolamine + H+ + tetradecenoate (n-C14:1) in the cytosol. Lysophospholipase L2 (2-acylglycerophosphoethanolamine, n-C14:1) (EC 3.1.1.5), encoded by UGW_RS10330 or UGW_RS12570.
- 2-Acyl-sn-glycero-3-phosphoethanolamine (n-C16:0) + H2O => sn-Glycero-3-phosphoethanolamine + H+ + Hexadecanoate (n-C16:0) in the cytosol. Lysophospholipase L2 (2-acylglycerophosphoethanolamine, n-C16:0) (EC 3.1.1.5), encoded by UGW_RS12570 or UGW_RS10330.
- 2-Acyl-sn-glycero-3-phosphoethanolamine (n-C16:1) + H2O => sn-Glycero-3-phosphoethanolamine + H+ + Hexadecenoate (n-C16:1) in the cytosol. Lysophospholipase L2 (2-acylglycerophosphoethanolamine, n-C16:1) (EC 3.1.1.5), encoded by UGW_RS12570 or UGW_RS10330.
- 2-Acyl-sn-glycero-3-phosphoethanolamine (n-C18:0) + H2O => sn-Glycero-3-phosphoethanolamine + H+ + octadecanoate (n-C18:0) in the cytosol. Lysophospholipase L2 (2-acylglycerophosphoethanolamine, n-C18:0) (EC 3.1.1.5), encoded by UGW_RS10330 or UGW_RS12570.
- 2-Acyl-sn-glycero-3-phosphoethanolamine (n-C18:1) + H2O => sn-Glycero-3-phosphoethanolamine + H+ + octadecenoate (n-C18:1) in the cytosol. Lysophospholipase L2 (2-acylglycerophosphoethanolamine, n-C18:1) (EC 3.1.1.5), encoded by UGW_RS10330 or UGW_RS12570.
- 2-Acyl-sn-glycero-3-phosphoglycerol (n-C12:0) + H2O => laurate + Glycerophosphoglycerol + H+ in the cytosol. Lysophospholipase L2 (2-acylglycerophosphoglycerol, n-C12:0) (EC 3.1.1.5), encoded by UGW_RS10330 or UGW_RS12570.
- 2-Acyl-sn-glycero-3-phosphoglycerol (n-C14:0) + H2O => Glycerophosphoglycerol + H+ + tetradecanoate (n-C14:0) in the cytosol. Lysophospholipase L2 (2-acylglycerophosphoglycerol, n-C14:0) (EC 3.1.1.5), encoded by UGW_RS10330 or UGW_RS12570.
- 2-Acyl-sn-glycero-3-phosphoglycerol (n-C14:1) + H2O => Glycerophosphoglycerol + H+ + tetradecenoate (n-C14:1) in the cytosol. Lysophospholipase L2 (2-acylglycerophosphoglycerol, n-C14:1) (EC 3.1.1.5), encoded by UGW_RS12570 or UGW_RS10330.
- 2-Acyl-sn-glycero-3-phosphoglycerol (n-C16:0) + H2O => Glycerophosphoglycerol + H+ + Hexadecanoate (n-C16:0) in the cytosol. Lysophospholipase L2 (2-acylglycerophosphoglycerol, n-C16:0) (EC 3.1.1.5), encoded by UGW_RS10330 or UGW_RS12570.
- 2-Acyl-sn-glycero-3-phosphoglycerol (n-C16:1) + H2O => Glycerophosphoglycerol + H+ + Hexadecenoate (n-C16:1) in the cytosol. Lysophospholipase L2 (2-acylglycerophosphoglycerol, n-C16:1) (EC 3.1.1.5), encoded by UGW_RS12570 or UGW_RS10330.
- 2-Acyl-sn-glycero-3-phosphoglycerol (n-C18:0) + H2O => Glycerophosphoglycerol + H+ + octadecanoate (n-C18:0) in the cytosol. Lysophospholipase L2 (2-acylglycerophosphoglycerol, n-C18:0) (EC 3.1.1.5), encoded by UGW_RS10330 or UGW_RS12570.
- 2-Acyl-sn-glycero-3-phosphoglycerol (n-C18:1) + H2O => Glycerophosphoglycerol + H+ + octadecenoate (n-C18:1) in the cytosol. Lysophospholipase L2 (2-acylglycerophosphoglycerol, n-C18:1) (EC 3.1.1.5), encoded by UGW_RS12570 or UGW_RS10330.